Thiamine metabolism in Lactiplantibacillus plantarum
Subsystem of Lactobacillus plantarum strain CNW10 (Tjmoutinho/Lactobacillus), a genome-scale metabolic model of Lactiplantibacillus plantarum. It holds 8 reactions and 9 genes.
The model file names no subsystems; reactions are grouped by the subsystem or pathway that their identifiers have in BiGG, VMH, KEGG or MetaCyc, so a group may be only a fragment of its pathway.

- ATP + Thiamin <-> AMP + TPP + H+ in the cytosol. ATP:thiamine diphosphotransferase (EC 2.7.6.2), encoded by 1590_._202_._peg_._2898.
- ATP + H+ + Thiamine phosphate <-> ADP + TPP in the cytosol. ATP:thiamin-phosphate phosphotransferase (EC 2.7.4.16), encoded by 1590_._202_._peg_._2796.
- H2O + Thiamin -> H+ + Toxopyrimidine + 4-Methyl-5--2-hydroxyethyl-thiazole in the cytosol. Thiamin hydrolase (EC 3.5.99.2), encoded by 1590_._202_._peg_._2206.
- ATP + Toxopyrimidine <-> ADP + H+ + 4-Amino-5-phosphomethyl-2-methylpyrimidine in the cytosol. ATP:4-amino-5-hydroxymethyl-2-methylpyrimidine 5-phosphotransferase (EC 2.7.1.49), encoded by 1590_._202_._peg_._1103.
- ATP + H+ + 4-Amino-5-phosphomethyl-2-methylpyrimidine <-> ADP + 4-Amino-2-methyl-5-diphosphomethylpyrimidine in the cytosol. ATP:4-amino-2-methyl-5-phosphomethylpyrimidine phosphotransferase (EC 2.7.4.7), encoded by 1590_._202_._peg_._1103.
- 4-Methyl-5--2-phosphoethyl-thiazole + 4-Amino-2-methyl-5-diphosphomethylpyrimidine <-> PPi + Thiamine phosphate in the cytosol. 2-methyl-4-amino-5-hydroxymethylpyrimidine-diphosphate:4-methyl-5-(2-phosphoethyl)-thiazole 2-methyl-4-aminopyridine-5-methenyltransferase (EC 2.5.1.3), encoded by 1590_._202_._peg_._1102.
- ATP + 4-Methyl-5--2-hydroxyethyl-thiazole <-> ADP + H+ + 4-Methyl-5--2-phosphoethyl-thiazole in the cytosol. ATP:4-methyl-5-(2-hydroxyethyl)-thiazole 2-phosphotransferase (EC 2.7.1.50), encoded by 1590_._202_._peg_._1104.
- Pyruvate + H+ + Glyceraldehyde3-phosphate -> CO2 + 1-deoxy-D-xylulose5-phosphate in the cytosol. 1-Deoxy-D-xylulose-5-phosphate pyruvate-lyase (carboxylating) (EC 2.2.1.7), encoded by 1590_._202_._peg_._1075 or 1590_._202_._peg_._1076 or 1590_._202_._peg_._14.